AGORA2 Staphylococcus aureus M0455: Valine, leucine, and isoleucine metabolism
Organism: Staphylococcus aureus M0455
33 reactions and 26 genes.

- 2-methylbutanoyl-CoA(4-) + dihydrolipoamide <=> S-(2-Methylbutanoyl)-dihydrolipoamide + Coenzyme A in the cytosol. (S)-2-methylbutanoyl-CoA:enzyme N6-(dihydrolipoyl)lysine S-(2-methylbutanoyl)transferase (EC 2.3.1.168), encoded by B964_RS08860. MetaNetX MNXR80058.
- dihydrolipoamide + Isovaleryl-CoA <=> S-(2-Methylbutanoyl)-dihydrolipoamide + Coenzyme A in the cytosol. 3-methylbutanoyl-CoA:enzyme N6-(dihydrolipoyl)lysine (EC 2.3.1.168), encoded by B964_RS08860. MetaNetX MNXR80105.
- 2-Methyl-1-hydroxybutyl-TPP + lipoamide <=> S-(2-Methylbutanoyl)-dihydrolipoamide + Thiamine diphosphate in the cytosol. LPAMMBT2 (EC 1.2.4.4), encoded by B964_RS08865 and B964_RS08870. MetaNetX MNXR80309.
- 3-methyl-2-oxobutanoate + proton + Thiamine diphosphate => 2-Methyl-1-hydroxypropyl-TPP + Carbon dioxide in the cytosol. Branched-chain alpha-keto acid dehydrogenase, E1 component, beta subunit (EC 1.2.4.4), encoded by B964_RS08865 and B964_RS08870. MetaNetX MNXR75110.
- 2-Methyl-1-hydroxypropyl-TPP + lipoamide <=> S-(2-Methylpropanoyl)-dihydrolipoamide + Thiamine diphosphate in the cytosol. LPAMMPT (EC 1.2.4.4), encoded by B964_RS08870 and B964_RS08865. MetaNetX MNXR80306.
- dihydrolipoamide + isobutyryl-CoA(4-) <=> S-(2-Methylpropanoyl)-dihydrolipoamide + Coenzyme A in the cytosol. 2-methylpropanoyl-coa[c]:enzyme N6-(dihydrolipoyl)lysine (EC 2.3.1.168), encoded by B964_RS08860. MetaNetX MNXR79575.
- 3-methyl-2-oxopentanoate + proton + Thiamine diphosphate => 2-Methyl-1-hydroxybutyl-TPP + Carbon dioxide in the cytosol. 3 methyl 2 oxopentanoate decarboxylase (EC 1.2.4.4), encoded by B964_RS08870 and B964_RS08865. MetaNetX MNXR80308.
- 4-methyl-2-oxopentanoate + proton + Thiamine diphosphate => 3-Methyl-1-hydroxybutyl-TPP + Carbon dioxide in the cytosol. 4-methyl-2-oxopentanoate decarboxylase (EC 1.2.4.4), encoded by B964_RS08865 and B964_RS08870. MetaNetX MNXR75112.
- 3-Methyl-1-hydroxybutyl-TPP + lipoamide <=> S-(3-Methylbutanoyl)-dihydrolipoamide + Thiamine diphosphate in the cytosol. LPAMMBT (EC 1.2.4.4), encoded by B964_RS08865 and B964_RS08870. MetaNetX MNXR80307.
- 2-Oxobutanoate + Hydroxy ethyl Thiamin diphosphate <=> (S)-2-Aceto-2-hydroxybutanoate + Thiamine diphosphate in the cytosol. (S)-2-Aceto-2-hydroxybutanoate pyruvate-lyase (carboxylating) (EC 2.2.1.6), encoded by 1224931.3.1462_6.peg or 1224931.3.1463_7.peg. MetaNetX MNXR79679.
- (S)-2-Aceto-2-hydroxybutanoate <=> (R)-3-Hydroxy-3-methyl-2-oxopentanoate in the cytosol. (S)-2-Aceto-2-hydroxybutanoate isomerase (EC 1.1.1.86, 5.4.99.3), encoded by B964_RS11300. MetaNetX MNXR76597.
- (R)-2,3-Dihydroxy-3-methylpentanoate + Nicotinamide adenine dinucleotide phosphate <=> (R)-3-Hydroxy-3-methyl-2-oxopentanoate + proton + Nicotinamide adenine dinucleotide phosphate - reduced in the cytosol. (R)-2,3-Dihydroxy-3-methylpentanoate:NADP+ oxidoreductase (EC 1.1.1.86), encoded by B964_RS11300. MetaNetX MNXR83171.
- (S)-2-Aceto-2-hydroxybutanoate + proton + Nicotinamide adenine dinucleotide phosphate - reduced <=> (R)-2,3-Dihydroxy-3-methylpentanoate + Nicotinamide adenine dinucleotide phosphate in the cytosol. ketol-acid reductoisomerase (2-Acetolactate) (EC 1.1.1.86), encoded by 1224931.3.1464.peg.
- (R)-2,3-Dihydroxy-3-methylpentanoate => 3-methyl-2-oxopentanoate + Water in the cytosol. Dihydroxy-acid dehydratase (2,3-dihydroxy-3-methylpentanoate) (EC 4.2.1.9), encoded by 1224931.3.1461.peg. MetaNetX MNXR79704.
- 2-Oxoglutarate + L-isoleucine <=> 3-methyl-2-oxopentanoate + L-glutamate in the cytosol. Isoleucine Transaminase (EC 2.6.1.42), encoded by 1224931.3.75_18.peg. Rhea 24804; KEGG R02199; MetaNetX MNXR96228.
- 2-Oxoglutarate + L-leucine <=> 4-methyl-2-oxopentanoate + L-glutamate in the cytosol. Leucine Transaminase (EC 2.6.1.42, 2.6.1.6, 2.6.1.67), encoded by 1224931.3.75_18.peg. Rhea 18324; KEGG R01090; MetaNetX MNXR96229.
- 2-Oxoglutarate + L-valine <=> 3-methyl-2-oxobutanoate + L-glutamate in the cytosol. Valine Transaminase (EC 2.6.1.42, 2.6.1.6), encoded by 1224931.3.75_18.peg. KEGG R01214; MetaNetX MNXR96230.
- 3-Carboxy-3-hydroxy-4-methylpentanoate + Coenzyme A + proton <=> 3-methyl-2-oxobutanoate + Acetyl-CoA + Water in the cytosol. 3-methyl-2-oxobutanoate synthase (EC 2.3.3.13, 4.1.3.12), encoded by 1224931.3.1465.peg. MetaNetX MNXR3135.
- proton + Pyruvate + Thiamine diphosphate => Carbon dioxide + Hydroxy ethyl Thiamin diphosphate in the cytosol. pyruvatethiamin diphosphate acetaldehydetransferase (EC 2.2.1.6), encoded by B964_RS15150 or (B964_RS11295 and B964_RS11290) or B964_RS12065 or (B964_RS06475 and B964_RS06480). MetaNetX MNXR73600.
- (S)-2-Acetolactate + Thiamine diphosphate <=> Hydroxy ethyl Thiamin diphosphate + Pyruvate in the cytosol. 2-Acetolactate pyruvate-lyase (carboxylating) (EC 2.2.1.6), encoded by 1224931.3.1462_6.peg or 1224931.3.1463_7.peg. MetaNetX MNXR70454.
- S-Acetyldihydrolipoamide + Thiamine diphosphate => Hydroxy ethyl Thiamin diphosphate + lipoamide in the cytosol. Lipoamide synthase (EC 1.2.4.1), encoded by B964_RS06480 and B964_RS06475. MetaNetX MNXR79609.
- 2 2-methylbutanoyl-CoA(4-) + O2 => 2 2-methylcrotonoyl-CoA(4-) + 2 Water in the cytosol. (S)-2-methylbutanoyl-CoA:oxygen 2,3-oxidoreductase (EC 1.3.8.1), encoded by B964_RS15085 or B964_RS12420. MetaNetX MNXR79601.
- (R)-2,3-Dihydroxy-3-methylbutanoate => 3-methyl-2-oxobutanoate + Water in the cytosol. dihydroxy-acid dehydratase (2,3-dihydroxy-3-methylbutanoate) (EC 4.2.1.9), encoded by 1224931.3.1461.peg. MetaNetX MNXR68691.
- 3-hydroxy-2-methylpropanoate + Nicotinamide adenine dinucleotide => 2-methyl-3-oxopropanoate + proton + Nicotinamide adenine dinucleotide - reduced in the cytosol. 3 hydroxyisobutyrate dehydrogenase (EC 1.1.1.31), encoded by B964_RS15365 or B964_RS12725. MetaNetX MNXR2960.
- D-erythro-3-Methylmalate + Nicotinamide adenine dinucleotide => 2-Oxobutanoate + Carbon dioxide + Nicotinamide adenine dinucleotide - reduced in the cytosol. (2R,3S)-3-methylmalate:NAD+ oxidoreductase, encoded by 1224931.3.1466.peg.
- 3-Carboxy-2-hydroxy-4-methylpentanoate + Nicotinamide adenine dinucleotide <=> 3-Carboxy-4-methyl-2-oxopentanoate + proton + Nicotinamide adenine dinucleotide - reduced in the cytosol. 3-isopropylmalate dehydrogenase (EC 1.1.1.85), encoded by 1224931.3.1466.peg. MetaNetX MNXR3132.
- 3-Carboxy-4-methyl-2-oxopentanoate + proton => 4-methyl-2-oxopentanoate + Carbon dioxide in the cytosol. 2-Oxo-4-methyl-3-carboxypentanoate decarboxylation (EC 1.1.1.85), no gene assigned. MetaNetX MNXR3962.
- 3-Carboxy-2-hydroxy-4-methylpentanoate <=> 2-Isopropylmaleate + Water in the cytosol. 3-isopropylmalate dehydratase (EC 4.2.1.33), encoded by 1224931.3.1467_15.peg or 1224931.3.1468_16.peg. MetaNetX MNXR3134.
- 2-Isopropylmaleate + Water <=> 3-Carboxy-3-hydroxy-4-methylpentanoate in the cytosol. 2-isopropylmalate hydratase (EC 4.2.1.33), encoded by 1224931.3.1467_15.peg or 1224931.3.1468_16.peg. MetaNetX MNXR3133.
- (R)-2,3-Dihydroxy-3-methylbutanoate + Nicotinamide adenine dinucleotide phosphate <=> (S)-2-Acetolactate + proton + Nicotinamide adenine dinucleotide phosphate - reduced in the cytosol. ketol-acid reductoisomerase (2,3-dihydroxy-3-methylbutanoate) (EC 1.1.1.86), encoded by 1224931.3.1464.peg. MetaNetX MNXR69294.
- (S)-2-Acetolactate <=> 2-Oxo-3-hydroxyisovalerate in the cytosol. (S)-2-Acetolactate isomerase (EC 5.4.99.3, 1.1.1.86), encoded by 1224931.3.1464.peg. MetaNetX MNXR74397.
- (R)-2,3-Dihydroxy-3-methylbutanoate + Nicotinamide adenine dinucleotide phosphate <=> 2-Oxo-3-hydroxyisovalerate + proton + Nicotinamide adenine dinucleotide phosphate - reduced in the cytosol. ketol-acid reductoisomerase (2,3-dihydroxy-3-methylbutanoate) (EC 1.1.1.86), encoded by 1224931.3.1464.peg. MetaNetX MNXR74267.
- 2-methylacetoacetyl-CoA(4-) + Coenzyme A => Acetyl-CoA + Propanoyl-CoA in the cytosol. 2-Methylacetyl-CoA thiolase (EC 2.3.1.16), encoded by B964_RS15360 or B964_RS15955 or B964_RS04405. MetaNetX MNXR342.

Genes: B964_RS11300, B964_RS08860, B964_RS08865, B964_RS08870, 1224931.3.1465.peg, 1224931.3.1462_6.peg, 1224931.3.1463_7.peg, B964_RS15150, B964_RS11295, B964_RS11290, B964_RS12065, B964_RS06475, B964_RS06480, B964_RS15085, B964_RS12420, 1224931.3.1464.peg, 1224931.3.1461.peg, B964_RS15365, B964_RS12725, 1224931.3.75_18.peg, 1224931.3.1466.peg, 1224931.3.1467_15.peg, 1224931.3.1468_16.peg, B964_RS15360, B964_RS15955, B964_RS04405